One subsystem of MEint885_SEED_model (celawson87/reverseEcology), a genome-scale metabolic model of an organism or community that the file does not name: 4 reactions and 4 genes.
The model file names no subsystems; reactions are grouped by the subsystem or pathway that their identifiers have in BiGG, VMH, KEGG or MetaCyc, so a group may be only a fragment of its pathway.

- D-Glucosamine1-phosphate + Acetyl-CoA => H+ + N-Acetyl-D-glucosamine1-phosphate + CoA in the cytosol_0. Acetyl-CoA:D-glucosamine-1-phosphate N-acetyltransferase (EC 2.3.1.4), encoded by (kb|g.261705.CDS.193 or kb|g.261705.CDS.760) and (kb|g.261705.CDS.193 or kb|g.261705.CDS.760).
- N-Acetyl-D-glucosamine1-phosphate + UTP <=> PPi + UDP-N-acetylglucosamine in the cytosol_0. UTP:N-acetyl-alpha-D-glucosamine-1-phosphate uridylyltransferase (EC 2.7.7.23), encoded by (kb|g.261705.CDS.193 or kb|g.261705.CDS.760) and (kb|g.261705.CDS.193 or kb|g.261705.CDS.760).
- Phosphoenolpyruvate + UDP-N-acetylglucosamine <=> UDP-N-acetylglucosamine enolpyruvate + H+ + Phosphate in the cytosol_0. Phosphoenolpyruvate:UDP-N-acetyl-D-glucosamine (EC 2.5.1.7), encoded by kb|g.261705.CDS.810.
- H2O + N-Acetyl-D-glucosamine 6-phosphate <=> Acetate + D-Glucosamine phosphate in the cytosol_0. N-Acetyl-D-glucosamine-6-phosphate amidohydrolase (EC 3.5.1.25), encoded by kb|g.261705.CDS.432.

Genes: kb|g.261705.CDS.193, kb|g.261705.CDS.760, kb|g.261705.CDS.810, kb|g.261705.CDS.432

Subsystem: Amino sugar and nucleotide sugar metabolism